Amino Acid Metabolism in an organism or community that the file does not name
Subsystem of SRR9220153.asm1 (Gibbons-Lab/2021_microbiome_course_data), a genome-scale metabolic model of an organism or community that the file does not name. It holds 44 reactions and 20 genes.
The model file names no subsystems; reactions are grouped by the subsystem or pathway that their identifiers have in BiGG, VMH, KEGG or MetaCyc, so a group may be only a fragment of its pathway.

1. 2 methylbutanal dehydrogenase acid forming
   2 methylbutyraldehyde + H2O + NAD+ ⇌ 2 methyl butanoic acid + 2 H+ + NADH  (cytosol)

2. Acetolactate synthase, EC 2.2.1.6
   (S)-2-Acetolactate + Thiamine diphosphate ⇌ Hydroxy ethyl Thiamin diphosphate + Pyruvate  (cytosol)
   Genes: k141_117_4

3. O3-Acetyl-L-serine acetate-lyase (adding hydrogen sulfide)
   O-Acetyl-L-serine + Reduced thioredoxin + Thiosulfate → Acetate + L-Cysteine + Sulfite + Oxidized thioredoxin + H+  (cytosol)
   Genes: k141_289_12

4. Aspartate transaminase
   2-Oxoglutarate + L-Cysteine → L-Glutamate + Mercaptopyruvate  (cytosol)
   Genes: k141_111_103

5. Aminopeptidase
   Ala L glu L + H2O ⇌ L-Alanine + L-Glutamate  (cytosol)
   Genes: k141_196_10

6. L-alanine dehydrogenase, EC 1.4.1.1
   L-Alanine + H2O + NAD+ → H+ + NADH + Ammonium + Pyruvate  (cytosol)
   Genes: k141_139_9

7. Aminopeptidase
   Ala-Gln + H2O ⇌ L-Alanine + L-Glutamine  (cytosol)
   Genes: k141_196_10

8. Aminopeptidase
   Ala L asp L + H2O ⇌ L-Alanine + L-Aspartate  (cytosol)
   Genes: k141_196_10

9. Aminopeptidase
   H2O + H+ + Met L ala L C8H16N2O3S ⇌ L-Alanine + L-Methionine  (cytosol)
   Genes: k141_196_10

10. Aminopeptidase
   Ala-L-Thr-L + H2O ⇌ L-Alanine + L-Threonine  (cytosol)
   Genes: k141_196_10

11. Aminopeptidase
   L-alanylglycine + H2O ⇌ L-Alanine + Glycine  (cytosol)
   Genes: k141_196_10

12. Aminopeptidase
   Ala-Leu + H2O ⇌ L-Alanine + L-Leucine  (cytosol)
   Genes: k141_196_10

13. Aminopeptidase
   Ala-His + H2O ⇌ L-Alanine + L-Histidine  (cytosol)
   Genes: k141_196_10

14. Gly-Leu aminopeptidase
   Gly-Leu + H2O ⇌ Glycine + L-Leucine + H+  (cytosol)
   Genes: k141_196_10

15. Aminopeptidase
   Gly asn L + H2O ⇌ L-Asparagine + Glycine  (cytosol)
   Genes: k141_196_10

16. Aminopeptidase
   Gly asp L + H2O ⇌ L-Aspartate + Glycine  (cytosol)
   Genes: k141_196_10

17. Aminopeptidase
   Gly-Gln + H2O ⇌ L-Glutamine + Glycine  (cytosol)
   Genes: k141_196_10

18. Carbamoyl-phosphate synthase (glutamine-hydrolysing)
   2 ATP + L-Glutamine + H2O + Bicarbonate → 2 ADP + Carbamoyl phosphate + L-Glutamate + 2 H+ + Phosphate  (cytosol)
   Genes: k141_297_78 and k141_297_79

19. Ornithine carbamoyltransferase
   Carbamoyl phosphate + Ornithine ⇌ L-Citrulline + H+ + Phosphate  (cytosol)
   Genes: k141_92_15

20. Aminopeptidase
   Gly glu L + H2O ⇌ L-Glutamate + Glycine  (cytosol)
   Genes: k141_196_10

21. Aminopeptidase
   Gly-Met + H2O ⇌ Glycine + L-Methionine  (cytosol)
   Genes: k141_196_10

22. Gly-Cys aminopeptidase
   Gly-Cys + H2O ⇌ L-Cysteine + Glycine + H+  (cytosol)
   Genes: k141_196_10

23. Gly-Phe aminopeptidase
   Gly-Phe + H2O ⇌ Glycine + L-Phenylalanine + H+  (cytosol)
   Genes: k141_196_10

24. Gly-Try aminopeptidase
   Gly-Tyr + H2O ⇌ Glycine + L-Tyrosine + H+  (cytosol)
   Genes: k141_196_10

25. Threonine phosphotransferase
   O-Phospho-L-serine + L-Threonine → L-Serine + L-Threonine O-3-phosphate  (cytosol)
   Genes: k141_214_56

26. Aminopeptidase
   Gly pro L C7H12N2O3 + H2O → Glycine + H+ + L-Proline  (cytosol)
   Genes: k141_196_10

27. Proline oxidase (L-proline, NADP), EC 1.5.1.2
   NADP+ + L-Proline → 1-Pyrroline-5-carboxylate + 2 H+ + NADPH  (cytosol)
   Genes: k141_231_120

28. Aminopeptidase
   H2O + Proline-histidine-glutamine tripeptide → L-Glutamate + L-Histidine + L-Proline  (cytosol)
   Genes: k141_196_10

29. Aminopeptidase
   H2O + Lysine-glutamine-glycine tripeptide → L-Glutamate + Glycine + L-Lysine  (cytosol)
   Genes: k141_196_10

30. Aminopeptidase
   Glycine-glycine-glutamine tripeptide + H2O → L-Glutamine + 2 Glycine  (cytosol)
   Genes: k141_196_10

31. Aminopeptidase
   H2O + Serine-glutamine-glycine tripeptide → L-Glutamate + Glycine + L-Serine  (cytosol)
   Genes: k141_196_10

32. Aspartate-semialdehyde dehydrogenase
   4-Phospho-L-aspartate + NADPH + H+ ⇌ L-Aspartate 4-semialdehyde + NADP+ + Phosphate  (cytosol)
   Genes: k141_111_134

33. Cystathionine gamma-lyase
   O-Acetyl-L-serine + L-Homocysteine → Acetate + L-Cystathionine + H+  (cytosol)
   Genes: k141_11_43

34. 3-dehydroquinate synthase
   2-Dehydro-3-deoxy-D-arabino-heptonate 7-phosphate → 3-Dehydroquinate + Phosphate  (cytosol)
   Genes: k141_214_46

35. Homocitrate synthase
   Acetyl-CoA + 2-Oxoglutarate + H2O + 2 H+ → CoA + 2 Hydroxybutane 1 2 4 tricarboxylate C7H7O7  (cytosol)
   Genes: k141_297_36

36. L-Histidinol NAD oxidoreductase
   L-Histidinol + NAD+ → H+ + L-Histidinal + NADH  (cytosol)
   Genes: k141_202_71

37. L-Histidinal NAD oxidoreductase
   H2O + L-Histidinal + NAD+ → 2 H+ + L-Histidine + NADH  (cytosol)
   Genes: k141_202_71

38. 5-methyltetrahydropteroyltriglutamate methyltransferase
   S-Adenosyl-L-homocysteine + H+ + 5 Methyltetrahydropteroyltri L glutamate C25H36N8O12 ⇌ S-Adenosyl-L-methionine + Tetrahydropteroyltri L glutamate C24H34N8O12  (cytosol)
   Genes: k141_117_61

39. Phosphoribosyl-ATP pyrophosphatase
   H2O + 1-(5-Phosphoribosyl)-ATP → Diphosphate + 1-(5-Phosphoribosyl)-AMP + H+  (cytosol)
   Genes: k141_202_65

40. 3-phosphoshikimate 1-carboxyvinyltransferase
   Phosphoenolpyruvate + Shikimate 5-phosphate ⇌ 5-O-(1-Carboxyvinyl)-3-phosphoshikimate + Phosphate  (cytosol)
   Genes: k141_51_1

41. 2 oxobutanoyl coa phosphotransacetylation
   2-Methylbutanoyl-CoA + Phosphate → 2 methylbutanoyl p + CoA  (cytosol)
   Genes: k141_111_110

42. 2 methylbutanoyl p acyl kinase
   2 methylbutanoyl p + ADP → 2 methyl butanoic acid + ATP  (cytosol)
   Genes: k141_111_109

43. PUTA3, EC 1.2.1.88, 1.5.1.12
   L-Glutamate 5-semialdehyde + H2O + NAD+ → L-Glutamate + 2 H+ + NADH  (cytosol)
   Genes: k141_231_120

44. Phosphoserine:homoserine phosphotransferase
   L-Homoserine + O-Phospho-L-serine → O-Phospho-L-homoserine + L-Serine  (cytosol)
   Genes: k141_214_56